NAD metabolism in Streptococcus parasanguinis F0405
Subsystem of AGORA2 Streptococcus parasanguinis F0405, a genome-scale metabolic model of Streptococcus parasanguinis F0405, version 2.01. It holds 13 reactions and 15 genes.

- ATP + NAD+ => ADP + H+ + NADP+ in the cytosol. NAD Kinase (EC 2.7.1.23), encoded by HMPREF9626_RS05270.
- dTTP + NAD+ => dTDP + H+ + NADP+ in the cytosol. NAD kinase (dTTP) (EC 2.7.1.23), encoded by HMPREF9626_RS05270.
- ATP + H+ + NMN => NAD+ + Diphosphate in the cytosol. nicotinamide-nucleotide adenylyltransferase (EC 2.7.7.1, 2.7.7.18), encoded by HMPREF9626_RS01750 or HMPREF9626_RS03655.
- ADP + H+ + NMN => ATP + N-Ribosylnicotinamide in the cytosol. NMN phosphatase (EC 3.1.3.2), encoded by HMPREF9626_RS01750 or HMPREF9626_RS06210.
- phosphate + N-Ribosylnicotinamide <=> H+ + Nicotinamide + alpha-D-Ribose 1-phosphate in the cytosol. Purine-Nucleoside Phosphorylase (EC 2.4.2.-, 2.4.2.1), encoded by (HMPREF9626_RS05515 or HMPREF9626_RS05500) or HMPREF9626_RS05515 or (WP_003003514.1 or WP_003003276.1).
- H2O + Nicotinamide => Nicotinate + Ammonium in the cytosol. nicotinamidase (EC 3.5.1.19), encoded by HMPREF9626_RS09100.
- H+ + Nicotinate + 5-Phospho-alpha-D-ribose 1-diphosphate => Nicotinate D-ribonucleotide + Diphosphate in the cytosol. NAPRTase (EC 2.4.2.11), encoded by HMPREF9626_RS06620 or WP_003003947.1.
- ATP + H+ + Nicotinate D-ribonucleotide => Deamino-NAD+ + Diphosphate in the cytosol. Nicotinate-Nucleotide Adenylyltransferase (EC 2.7.7.1, 2.7.7.18), encoded by 905067.3.729.peg.
- ATP + Deamino-NAD+ + Ammonium => AMP + H+ + NAD+ + Diphosphate in the cytosol. NAD synthase (nh3) (EC 6.3.1.5, 6.3.5.1), encoded by 905067.3.1339.peg.
- ATP + Deamino-NAD+ + L-glutamine + H2O => AMP + L-glutamate + H+ + NAD+ + Diphosphate in the cytosol. NAD Synthase (Glutamine-Hydrolysing) (EC 6.3.5.1), encoded by WP_004219499.1.
- 5,6-Dimethylbenzimidazole + Nicotinate D-ribonucleotide => N1-(5-Phospho-alpha-D-ribosyl)-5,6-dimethylbenzimidazole + H+ + Nicotinate in the cytosol. Nicotinate-nucleotide dimethylbenzimidazole phosphoribosyltransferase (EC 2.4.2.21), no gene assigned.
- H+ + Nicotinate + alpha-D-Ribose 1-phosphate <=> Nicotinate D-ribonucleoside + phosphate in the cytosol. nucleotide phosphatase (EC 2.4.2.1), encoded by (HMPREF9626_RS05500 or HMPREF9626_RS05515) or (WP_003003514.1 or WP_003003276.1).
- Hydrogen peroxide + H+ + NADH => 2 H2O + NAD+ in the cytosol. NADH peroxidase, encoded by HMPREF9626_RS00355 or HMPREF9626_RS00355.

Genes: HMPREF9626_RS05270, 905067.3.1339.peg, WP_004219499.1, HMPREF9626_RS06620, WP_003003947.1, HMPREF9626_RS01750, HMPREF9626_RS03655, HMPREF9626_RS06210, HMPREF9626_RS09100, 905067.3.729.peg, HMPREF9626_RS05500, HMPREF9626_RS05515, WP_003003514.1, WP_003003276.1, HMPREF9626_RS00355